One subsystem of EMBL GEMs Paraprevotella xylaniphila YIT 11841, a genome-scale metabolic model of Paraprevotella xylaniphila YIT 11841: 14 reactions and 11 genes.
The model file names no subsystems; reactions are grouped by the subsystem or pathway that their identifiers have in BiGG, VMH, KEGG or MetaCyc, so a group may be only a fragment of its pathway.

1. D-alanine-D-alanine dipeptidase, EC 3.4.13.22
   D-Alanyl-D-alanine + H2O -> 2 D-Alanine  (cytosol)
   Genes: E0E47_RS12890 [WP_008627151_1]

2. L-alanyl-gamma-L-glutamate peptidase, EC 3.4.13.18
   L-alanine-L-glutamate + H2O -> L-Alanine + L-Glutamate  (cytosol)
   Genes: WP_008629819.1

3. Murein D,D-endopeptidase (murein5px4p) (periplasm)
   H2O + Two disacharide linked murein units, pentapeptide crosslinked tetrapeptide (A2pm->D-ala) (middle of chain) -> Two linked disacharide pentapeptide and tetrapeptide murein units (uncrosslinked, middle of chain)  (periplasm)
   Genes: WP_008628012.1

4. Murein D,D-endopeptidase (murein4px4px4p) (periplasm)
   H2O + Three disacharide linked murein units (tetrapeptide crosslinked tetrapeptide (A2pm->D-ala) & tetrapeptide corsslinked tetrapeptide (A2pm->D-ala)) (middle of chain) -> Three disacharide linked murein units (tetrapeptide crosslinked tetrapeptide (A2pm->D-ala), one uncrosslinked tetrapaptide) (middle of chain)  (periplasm)
   Genes: WP_008628012.1

5. Murein lytic transglycosylase (murein4px4p4p) (periplasm)
   Three disacharide linked murein units (tetrapeptide crosslinked tetrapeptide (A2pm->D-ala), one uncrosslinked tetrapaptide) (middle of chain) -> N-Acetyl-D-glucosamine(anhydrous)N-Acetylmuramyl-tetrapeptide + Two disacharide linked murein units, tetrapeptide corsslinked tetrapeptide (A2pm->D-ala) (middle of chain)  (periplasm)
   Genes: WP_008624702.1 or E0E47_RS15040 [WP_008629770_1]

6. N-Acetyl-D-glucosamine(anhydrous)N-Acetylmuramyl-tetrapeptide amidase (periplasm)
   N-Acetyl-D-glucosamine(anhydrous)N-Acetylmuramyl-tetrapeptide + H2O -> L-alanine-D-glutamate-meso-2,6-diaminoheptanedioate-D-alanine + N-Acetyl-D-glucosamine(anhydrous)N-Acetylmuramic acid  (periplasm)
   Genes: WP_040602617.1

7. Tetrapeptide L,D-carboxypeptidase (periplasm)
   L-alanine-D-glutamate-meso-2,6-diaminoheptanedioate-D-alanine + H2O -> L-alanine-D-glutamate-meso-2,6-diaminoheptanedioate + D-Alanine  (periplasm)

8. Murein D,D-endopeptidase (murein4px4p) (periplasm)
   H2O + Two disacharide linked murein units, tetrapeptide corsslinked tetrapeptide (A2pm->D-ala) (middle of chain) -> Two linked disacharide tetrapeptide murein units (uncrosslinked, middle of chain)  (periplasm)
   Genes: WP_008628012.1

9. Murein lytic transglycosylase (murein4p4p) (periplasm)
   Two linked disacharide tetrapeptide murein units (uncrosslinked, middle of chain) -> 2 N-Acetyl-D-glucosamine(anhydrous)N-Acetylmuramyl-tetrapeptide  (periplasm)
   Genes: WP_008624702.1 or E0E47_RS15040 [WP_008629770_1]

10. Murein L,D-endopeptidase (murein3px3p) (periplasm)
   H2O + Two disacharide linked murein units, tripeptide crosslinked tripeptide (A2pm->A2pm) (middle of chain) -> Two linked disacharide tripeptide murein units (uncrosslinked, middle of chain)  (periplasm)
   Genes: WP_008624886.1 or WP_008626823.1 or WP_008627762.1 or WP_008629359.1 or WP_008630193.1

11. Murein lytic transglycosylase (murein3p3p) (periplasm)
   Two linked disacharide tripeptide murein units (uncrosslinked, middle of chain) -> 2 N-Acetyl-D-glucosamine(anhydrous)N-Acetylmuramyl-tripeptide  (periplasm)
   Genes: WP_008624702.1 or E0E47_RS15040 [WP_008629770_1]

12. N-Acetyl-D-glucosamine(anhydrous)N-Acetylmuramyl-tripeptide amidase (periplasm)
   N-Acetyl-D-glucosamine(anhydrous)N-Acetylmuramyl-tripeptide + H2O -> L-alanine-D-glutamate-meso-2,6-diaminoheptanedioate + N-Acetyl-D-glucosamine(anhydrous)N-Acetylmuramic acid  (periplasm)
   Genes: WP_040602617.1

13. Murein L,D-endopeptidase (murein5px3p) (periplasm)
   H2O + Two disacharide linked murein units, pentapeptide corsslinked tripeptide (A2pm->A2pm) (middle of chain) -> Two linked disacharide pentapeptide and tripeptide murein units (uncrosslinked, middle of chain)  (periplasm)
   Genes: WP_008624886.1 or WP_008626823.1 or WP_008627762.1 or WP_008629359.1 or WP_008630193.1

14. Murein lytic transglycosylase (murein4p3p) (periplasm)
   Two linked disacharide tetrapeptide and tripeptide murein units (uncrosslinked, middle of chain) -> N-Acetyl-D-glucosamine(anhydrous)N-Acetylmuramyl-tripeptide + N-Acetyl-D-glucosamine(anhydrous)N-Acetylmuramyl-tetrapeptide  (periplasm)
   Genes: WP_008624702.1 or E0E47_RS15040 [WP_008629770_1]

Subsystem: Murein Recycling